A KEGG organism pathway
Organism: Burkholderia plantarii PG1 (Prokaryotes > Bacteria > Betaproteobacteria > Burkholderia)
Genes are placed on KEGG's reference pathway by orthology. The organism may not use every step.

[Reaction sequence 1]
1) beta-D-Glucose 6-phosphate => D-Glucono-1,5-lactone 6-phosphate. beta-D-Glucose 6-phosphate + NADP+ <=> D-Glucono-1,5-lactone 6-phosphate + NADPH + H+ (R02736, EC 1.1.1.363, 1.1.1.49). Catalysed by glucose-6-phosphate 1-dehydrogenase: zwf (BGL_1c08210), BGL_1c24180, BGL_2c13550. Alternatively: beta-D-Glucose 6-phosphate + NAD+ <=> D-Glucono-1,5-lactone 6-phosphate + NADH + H+ (R10907, EC 1.1.1.363). Catalysed by glucose-6-phosphate 1-dehydrogenase: zwf, BGL_1c24180, BGL_2c13550.
2) D-Glucono-1,5-lactone 6-phosphate => 6-Phospho-D-gluconate. D-Glucono-1,5-lactone 6-phosphate + H2O <=> 6-Phospho-D-gluconate (R02035, EC 3.1.1.31). Catalysed by 6-phosphogluconolactonase: pgl (BGL_1c08200); 6-phosphogluconolactonase: BGL_1c28490, pgl (BGL_2c07390), ybhE (BGL_2c10280), BGL_2c24450.
3) 6-Phospho-D-gluconate => D-Ribulose 5-phosphate. 6-Phospho-D-gluconate + NADP+ <=> D-Ribulose 5-phosphate + CO2 + NADPH + H+ (R01528, EC 1.1.1.44). Catalysed by 6-phosphogluconate dehydrogenase: gnd (BGL_2c18710). Alternatively: 6-Phospho-D-gluconate + NAD+ <=> D-Ribulose 5-phosphate + CO2 + NADH + H+ (R10221, EC 1.1.1.343). Catalysed by 6-phosphogluconate dehydrogenase: gnd.
4) D-Ribulose 5-phosphate <=> D-Xylulose 5-phosphate (R01529, EC 5.1.3.1). Catalysed by ribulose-phosphate 3-epimerase: rpe (BGL_1c04250).
5) From the product of step 3: D-Ribulose 5-phosphate <=> D-Ribose 5-phosphate. D-Ribose 5-phosphate <=> D-Ribulose 5-phosphate (R01056, EC 5.3.1.6). Catalysed by ribose 5-phosphate isomerase A: BGL_1c16540.
6) D-Ribose 5-phosphate + D-Xylulose 5-phosphate <=> Sedoheptulose 7-phosphate + D-Glyceraldehyde 3-phosphate. Sedoheptulose 7-phosphate + D-Glyceraldehyde 3-phosphate <=> D-Ribose 5-phosphate + D-Xylulose 5-phosphate (R01641, EC 2.2.1.1). Catalysed by transketolase: tktA (BGL_1c05200), tktA (BGL_2c15920).
7) Sedoheptulose 7-phosphate + D-Glyceraldehyde 3-phosphate <=> D-Erythrose 4-phosphate + D-Fructose 6-phosphate (R08575, EC 2.2.1.2). Catalysed by transaldolase: BGL_1c28610.
8) D-Erythrose 4-phosphate + D-Xylulose 5-phosphate <=> D-Fructose 6-phosphate + D-Glyceraldehyde 3-phosphate. D-Fructose 6-phosphate + D-Glyceraldehyde 3-phosphate <=> D-Erythrose 4-phosphate + D-Xylulose 5-phosphate (R01067, EC 2.2.1.1). Catalysed by transketolase: tktA.
9) D-Fructose 6-phosphate <=> alpha-D-Glucose 6-phosphate. alpha-D-Glucose 6-phosphate <=> D-Fructose 6-phosphate (R13199, EC 5.3.1.9). Catalysed by glucose-6-phosphate isomerase: BGL_1c23360.
10) alpha-D-Glucose 6-phosphate <=> beta-D-Glucose 6-phosphate (R02739, EC 5.3.1.9). Catalysed by glucose-6-phosphate isomerase: BGL_1c23360.

[Reaction sequence 2]
1) Acetyl-CoA + Oxaloacetate <=> Citrate. Citrate + CoA <=> Acetyl-CoA + H2O + Oxaloacetate (R00351, EC 2.3.3.1, 2.3.3.5). Catalysed by citrate synthase: cisZ (BGL_1c11690), BGL_1c30430, gltA (BGL_2c18150); 2-methylcitrate synthase: prpC (BGL_2c28570).
2) Citrate => Isocitrate. Citrate <=> cis-Aconitate + H2O (R01325, EC 4.2.1.3). Catalysed by aconitate hydratase 2 / 2-methylisocitrate dehydratase: acnB (BGL_2c09330); aconitate hydratase A / 2-methylisocitrate dehydratase: acnA (BGL_2c18260), acn (BGL_2c24440). Then: Isocitrate <=> cis-Aconitate + H2O (R01900, EC 4.2.1.3). Catalysed by aconitate hydratase 2 / 2-methylisocitrate dehydratase: acnB; aconitate hydratase A / 2-methylisocitrate dehydratase: acnA, acn. Alternatively: Citrate <=> Isocitrate (R01324, EC 4.2.1.3). Catalysed by aconitate hydratase 2 / 2-methylisocitrate dehydratase: acnB; aconitate hydratase A / 2-methylisocitrate dehydratase: acnA, acn.
3) Isocitrate => 2-Oxoglutarate. Isocitrate + NADP+ <=> Oxalosuccinate + NADPH + H+ (R01899, EC 1.1.1.42). Catalysed by isocitrate dehydrogenase: icd1 (BGL_1c30330), icd2 (BGL_1c30340). Then: Oxalosuccinate <=> 2-Oxoglutarate + CO2 (R00268, EC 1.1.1.42). Catalysed by isocitrate dehydrogenase: icd1, icd2. Alternatively: Isocitrate + NADP+ <=> 2-Oxoglutarate + CO2 + NADPH + H+ (R00267, EC 1.1.1.42). Catalysed by isocitrate dehydrogenase: icd1, icd2.
4) 2-Oxoglutarate + Enzyme N6-(lipoyl)lysine => [Dihydrolipoyllysine-residue succinyltransferase] S-succinyldihydrolipoyllysine. 2-Oxoglutarate + Thiamin diphosphate <=> 3-Carboxy-1-hydroxypropyl-ThPP + CO2 (R00621, EC 1.2.4.2). Catalysed by 2-oxoglutarate dehydrogenase E1 component: sucA (BGL_1c16180), BGL_2c27770. Then: 3-Carboxy-1-hydroxypropyl-ThPP + Enzyme N6-(lipoyl)lysine <=> [Dihydrolipoyllysine-residue succinyltransferase] S-succinyldihydrolipoyllysine + Thiamin diphosphate (R03316, EC 1.2.4.2). Catalysed by 2-oxoglutarate dehydrogenase E1 component: sucA, BGL_2c27770. Alternatively: 2-Oxoglutarate + Enzyme N6-(lipoyl)lysine <=> [Dihydrolipoyllysine-residue succinyltransferase] S-succinyldihydrolipoyllysine + CO2 (R01700, EC 1.2.4.2). Catalysed by 2-oxoglutarate dehydrogenase E1 component: sucA, BGL_2c27770.
5) [Dihydrolipoyllysine-residue succinyltransferase] S-succinyldihydrolipoyllysine => Succinyl-CoA + Enzyme N6-(dihydrolipoyl)lysine. Succinyl-CoA + Enzyme N6-(dihydrolipoyl)lysine <=> CoA + [Dihydrolipoyllysine-residue succinyltransferase] S-succinyldihydrolipoyllysine (R02570, EC 2.3.1.61). Catalysed by 2-oxoglutarate dehydrogenase E2 component (dihydrolipoamide succinyltransferase): sucB (BGL_1c16190).
6) Enzyme N6-(dihydrolipoyl)lysine => Enzyme N6-(lipoyl)lysine. Enzyme N6-(dihydrolipoyl)lysine + NAD+ <=> Enzyme N6-(lipoyl)lysine + NADH + H+ (R07618, EC 1.8.1.4). Catalysed by dihydrolipoyl dehydrogenase: odhL (BGL_1c16200), lpdA (BGL_1c26340), lpdA (BGL_2c02430).
7) Succinyl-CoA <=> Succinate. ATP + Succinate + CoA <=> ADP + Orthophosphate + Succinyl-CoA (R00405, EC 6.2.1.5). Catalysed by succinyl-CoA synthetase alpha subunit: sucD (BGL_1c31420); succinyl-CoA synthetase beta subunit: succ (BGL_1c31430). Alternatively: Succinyl-CoA + Acetate <=> Acetyl-CoA + Succinate (R10343, EC 2.8.3.18). Catalysed by succinyl-CoA:acetate CoA-transferase: BGL_2c16780.
8) Succinate <=> Fumarate. Quinone + Succinate <=> Hydroquinone + Fumarate (R02164, EC 1.3.5.1). Catalysed by succinate dehydrogenase flavoprotein subunit: sdhA (BGL_2c18180); succinate dehydrogenase iron-sulfur subunit: sdhB (BGL_2c18170); succinate dehydrogenase cytochrome b subunit: sdhC (BGL_2c18200); succinate dehydrogenase membrane anchor subunit: sdhD (BGL_2c18190).
9) Fumarate <=> (S)-Malate. (S)-Malate <=> Fumarate + H2O (R01082, EC 4.2.1.2). Catalysed by fumarate hydratase, class I: fumA (BGL_1c27150); fumarate hydratase subunit alpha: BGL_2c11260; fumarate hydratase subunit beta: BGL_2c11270; fumarate hydratase, class II: fumC (BGL_1c09570).
10) (S)-Malate <=> Oxaloacetate. (S)-Malate + NAD+ <=> Oxaloacetate + NADH + H+ (R00342, EC 1.1.1.37). Catalysed by malate dehydrogenase: mdh (BGL_2c18220).

[Reaction sequence 3]
1) Oxaloacetate + Propanoyl-CoA <=> 2-Methylcitrate. 2-Methylcitrate + CoA <=> Propanoyl-CoA + Oxaloacetate + H2O (R00931, EC 2.3.3.5). Catalysed by 2-methylcitrate synthase: prpC.
2) 2-Methylcitrate => 2-Methyl-trans-aconitate. 2-Methylcitrate <=> 2-Methyl-trans-aconitate + H2O (R11263, EC 4.2.1.117). Catalysed by 2-methylcitrate dehydratase (2-methyl-trans-aconitate forming): BGL_2c28560.
3) 2-Methyl-trans-aconitate <=> (Z)-But-2-ene-1,2,3-tricarboxylate (R11264, EC 5.3.3.-). Catalysed by 2-methylaconitate isomerase: prpF (BGL_2c28550).
- Alternative to steps 2-3: 2-Methylcitrate => (Z)-But-2-ene-1,2,3-tricarboxylate. 2-Methylcitrate <=> (Z)-But-2-ene-1,2,3-tricarboxylate + H2O (R04424, EC 4.2.1.79). Catalysed by 2-methylcitrate dehydratase: prpD1 (BGL_2c18250), prpD2 (BGL_2c20420).
4) (Z)-But-2-ene-1,2,3-tricarboxylate <=> (2S,3R)-3-Hydroxybutane-1,2,3-tricarboxylate. (2S,3R)-3-Hydroxybutane-1,2,3-tricarboxylate <=> (Z)-But-2-ene-1,2,3-tricarboxylate + H2O (R04425, EC 4.2.1.99). Catalysed by aconitate hydratase 2 / 2-methylisocitrate dehydratase: acnB; aconitate hydratase A / 2-methylisocitrate dehydratase: acnA, acn.
5) (2S,3R)-3-Hydroxybutane-1,2,3-tricarboxylate <=> Succinate. (2S,3R)-3-Hydroxybutane-1,2,3-tricarboxylate <=> Pyruvate + Succinate (R00409, EC 4.1.3.30). Catalysed by isocitrate/methylisocitrate lyase: aceA (BGL_1c24890); methylisocitrate lyase: prpB (BGL_2c28580).
6) Succinate <=> Fumarate. Reaction R02164 (sdhA, sdhB, sdhC, sdhD), as in step 8 of reaction sequence 2.
7) Fumarate <=> (S)-Malate. Reaction R01082 (fumA, BGL_2c11260, BGL_2c11270, fumC), as in step 9 of reaction sequence 2.
8) (S)-Malate <=> Oxaloacetate. Reaction R00342 (mdh), as in step 10 of reaction sequence 2.

[Reaction sequence 4]
1) Glycerone phosphate <=> D-Glyceraldehyde 3-phosphate. D-Glyceraldehyde 3-phosphate <=> Glycerone phosphate (R01015, EC 5.3.1.1). Catalysed by triosephosphate isomerase (TIM): BGL_1c27770.
2) D-Glyceraldehyde 3-phosphate <=> 3-Phospho-D-glyceroyl phosphate. D-Glyceraldehyde 3-phosphate + Orthophosphate + NAD+ <=> 3-Phospho-D-glyceroyl phosphate + NADH + H+ (R01061, EC 1.2.1.12). Catalysed by glyceraldehyde 3-phosphate dehydrogenase (phosphorylating): gap (BGL_1c05210).
3) 3-Phospho-D-glyceroyl phosphate <=> 3-Phospho-D-glycerate. ATP + 3-Phospho-D-glycerate <=> ADP + 3-Phospho-D-glyceroyl phosphate (R01512, EC 2.7.2.3). Catalysed by phosphoglycerate kinase: pgk (BGL_1c31220).
4) 3-Phospho-D-glycerate <=> 2-Phospho-D-glycerate. 2-Phospho-D-glycerate <=> 3-Phospho-D-glycerate (R01518, EC 5.4.2.11). Catalysed by 2,3-bisphosphoglycerate-dependent phosphoglycerate mutase: BGL_1c33550; 2,3-bisphosphoglycerate-dependent phosphoglycerate mutase: gpmB (BGL_1c05590).
5) 2-Phospho-D-glycerate <=> Phosphoenolpyruvate. 2-Phospho-D-glycerate <=> Phosphoenolpyruvate + H2O (R00658, EC 4.2.1.11). Catalysed by enolase 1/2/3: BGL_1c26070.
6) Phosphoenolpyruvate => Pyruvate. ATP + Pyruvate <=> ADP + Phosphoenolpyruvate (R00200, EC 2.7.1.40). Catalysed by pyruvate kinase: pykA (BGL_1c31210).

[Reaction sequence 5 (genes listed for only part of it)]
1) Acetyl-CoA + Oxaloacetate <=> Citrate. Reaction R00351 (cisZ, BGL_1c30430, gltA, prpC), as in step 1 of reaction sequence 2.
2) Citrate => cis-Aconitate. Reaction R01325 (acnB, acnA, acn), as in step 2 of reaction sequence 2.
3) cis-Aconitate => Isocitrate. Reaction R01900 (acnB, acnA, acn), as in step 2 of reaction sequence 2.
4) Isocitrate => Glyoxylate. Isocitrate <=> Succinate + Glyoxylate (R00479, EC 4.1.3.1). Catalysed by isocitrate/methylisocitrate lyase: aceA.
5) Acetyl-CoA + Glyoxylate => (S)-Malate. (S)-Malate + CoA <=> Acetyl-CoA + H2O + Glyoxylate (R00472, EC 2.3.3.9). Catalysed by malate synthase: glcB (BGL_2c19400). Alternatively: L-Malyl-CoA <=> Acetyl-CoA + Glyoxylate (R00473, EC 4.1.3.24). Catalysed by malyl-CoA/(S)-citramalyl-CoA lyase: BGL_2c16890. Then: L-Malyl-CoA + H2O <=> (S)-Malate + CoA (R10612). No gene is listed for this reaction.
6) (S)-Malate <=> Oxaloacetate. Reaction R00342 (mdh), as in step 10 of reaction sequence 2.

[Reaction sequence 6]
1) beta-D-Glucose 6-phosphate => D-Glucono-1,5-lactone 6-phosphate. Reaction R02736 (zwf, BGL_1c24180, BGL_2c13550), as in step 1 of reaction sequence 1.
2) D-Glucono-1,5-lactone 6-phosphate => 6-Phospho-D-gluconate. Reaction R02035 (pgl, BGL_1c28490, ybhE, BGL_2c24450), as in step 2 of reaction sequence 1.
3) 6-Phospho-D-gluconate => 2-Dehydro-3-deoxy-6-phospho-D-gluconate. 6-Phospho-D-gluconate <=> 2-Dehydro-3-deoxy-6-phospho-D-gluconate + H2O (R02036, EC 4.2.1.12). Catalysed by phosphogluconate dehydratase: edd (BGL_1c05390).
4) 2-Dehydro-3-deoxy-6-phospho-D-gluconate <=> D-Glyceraldehyde 3-phosphate + Pyruvate (R05605, EC 4.1.2.14). Catalysed by 2-dehydro-3-deoxyphosphogluconate aldolase / (4S)-4-hydroxy-2-oxoglutarate aldolase: kdsA1 (BGL_1c05400).

[Reaction sequence 7]
1) Glycine + Lipoylprotein <=> [Protein]-S8-aminomethyldihydrolipoyllysine + CO2 (R03425, EC 1.4.4.2). Catalysed by glycine cleavage system P protein (glycine dehydrogenase): gcvP (BGL_1c00970).
2) [Protein]-S8-aminomethyldihydrolipoyllysine + Tetrahydrofolate <=> Dihydrolipoylprotein + 5,10-Methylenetetrahydrofolate + Ammonia (R04125, EC 2.1.2.10). Catalysed by glycine cleavage system T protein (aminomethyltransferase): gcvT1 (BGL_1c00990).
3) Dihydrolipoylprotein => Lipoylprotein. Dihydrolipoylprotein + NAD+ <=> Lipoylprotein + NADH + H+ (R03815, EC 1.8.1.4). Catalysed by dihydrolipoyl dehydrogenase: odhL, lpdA.
4) From the substrate of step 2: Glycine + Tetrahydrofolate => Ammonia + 5,10-Methylenetetrahydrofolate. Glycine + Tetrahydrofolate + NAD+ <=> 5,10-Methylenetetrahydrofolate + Ammonia + CO2 + NADH + H+ (R01221, EC 1.4.1.27). Catalysed by glycine cleavage system P protein (glycine dehydrogenase): gcvP; dihydrolipoyl dehydrogenase: odhL, lpdA; glycine cleavage system T protein (aminomethyltransferase): gcvT1; glycine cleavage system H protein: gcvH (BGL_1c00980).

[Reaction sequence 8]
1) 3-Phospho-D-glycerate => 3-Phosphonooxypyruvate. 3-Phospho-D-glycerate + NAD+ <=> 3-Phosphonooxypyruvate + NADH + H+ (R01513, EC 1.1.1.95). Catalysed by D-3-phosphoglycerate dehydrogenase / 2-oxoglutarate reductase: BGL_1c01070, BGL_1c36030, BGL_2c15040.
2) 3-Phosphonooxypyruvate => O-Phospho-L-serine. O-Phospho-L-serine + 2-Oxoglutarate <=> 3-Phosphonooxypyruvate + L-Glutamate (R04173, EC 2.6.1.52). Catalysed by phosphoserine aminotransferase: serC (BGL_1c09100), BGL_2c03110.
3) O-Phospho-L-serine => L-Serine. O-Phospho-L-serine + H2O <=> L-Serine + Orthophosphate (R00582, EC 3.1.3.3). Catalysed by phosphoserine phosphatase: BGL_1c21740.

[Reaction sequence 9 (genes listed for only part of it)]
1) CO2 + D-Ribulose 1,5-bisphosphate => 3-Phospho-D-glycerate. Reaction R00024. No gene is listed for this step.
2) 3-Phospho-D-glycerate <=> 3-Phospho-D-glyceroyl phosphate. Reaction R01512 (pgk), as in step 3 of reaction sequence 4.
3) 3-Phospho-D-glyceroyl phosphate <=> D-Glyceraldehyde 3-phosphate. Reaction R01061 (gap), as in step 2 of reaction sequence 4.
4) D-Glyceraldehyde 3-phosphate <=> Glycerone phosphate. Reaction R01015 (BGL_1c27770), as in step 1 of reaction sequence 4.
5) D-Glyceraldehyde 3-phosphate + Glycerone phosphate <=> D-Fructose 1,6-bisphosphate. D-Fructose 1,6-bisphosphate <=> Glycerone phosphate + D-Glyceraldehyde 3-phosphate (R01068, EC 4.1.2.13). Catalysed by fructose-bisphosphate aldolase, class II: cbbA (BGL_1c31200).
6) D-Fructose 1,6-bisphosphate => D-Fructose 6-phosphate. D-Fructose 1,6-bisphosphate + H2O <=> D-Fructose 6-phosphate + Orthophosphate (R00762, EC 3.1.3.11). Catalysed by fructose-1,6-bisphosphatase I: fbp (BGL_1c08770).
7) D-Fructose 6-phosphate + D-Glyceraldehyde 3-phosphate <=> D-Erythrose 4-phosphate + D-Xylulose 5-phosphate. Reaction R01067 (tktA), as in step 8 of reaction sequence 1.
8) D-Erythrose 4-phosphate + Glycerone phosphate => Sedoheptulose 1,7-bisphosphate. Sedoheptulose 1,7-bisphosphate <=> Glycerone phosphate + D-Erythrose 4-phosphate (R01829, EC 4.1.2.13). Catalysed by fructose-bisphosphate aldolase, class II: cbbA.
9) From the product of step 7: D-Erythrose 4-phosphate + D-Fructose 6-phosphate <=> Sedoheptulose 7-phosphate + D-Glyceraldehyde 3-phosphate. Reaction R08575 (BGL_1c28610), as in step 7 of reaction sequence 1.
10) From the product of step 8: Sedoheptulose 1,7-bisphosphate => Sedoheptulose 7-phosphate. Reaction R01845. No gene is listed for this step.
11) Sedoheptulose 7-phosphate + D-Glyceraldehyde 3-phosphate <=> D-Ribose 5-phosphate + D-Xylulose 5-phosphate. Reaction R01641 (tktA), as in step 6 of reaction sequence 1.
12) D-Ribose 5-phosphate <=> D-Ribulose 5-phosphate. Reaction R01056 (BGL_1c16540), as in step 5 of reaction sequence 1.
13) From the product of step 11: D-Xylulose 5-phosphate <=> D-Ribulose 5-phosphate. Reaction R01529 (rpe), as in step 4 of reaction sequence 1.
14) D-Ribulose 5-phosphate => D-Ribulose 1,5-bisphosphate. Reaction R01523. No gene is listed for this step.

[Reaction sequence 10 (genes listed for only part of it)]
1) alpha-D-Glucose => alpha-D-Glucose 6-phosphate. ATP + alpha-D-Glucose <=> ADP + alpha-D-Glucose 6-phosphate (R01786, EC 2.7.1.2). Catalysed by glucokinase: glk (BGL_1c08190). Alternatively: Polyphosphate + alpha-D-Glucose <=> Polyphosphate + alpha-D-Glucose 6-phosphate (R02189, EC 2.7.1.63). Catalysed by polyphosphate glucokinase: BGL_2c13560.
2) alpha-D-Glucose 6-phosphate <=> D-Fructose 6-phosphate. Reaction R13199 (BGL_1c23360), as in step 9 of reaction sequence 1.
3) D-Fructose 6-phosphate => D-Fructose 1,6-bisphosphate. Reaction R00756 or R05805. No gene is listed for this step.
4) D-Fructose 1,6-bisphosphate <=> Glycerone phosphate + D-Glyceraldehyde 3-phosphate. Reaction R01068 (cbbA), as in step 5 of reaction sequence 9.
5) Glycerone phosphate <=> D-Glyceraldehyde 3-phosphate. Reaction R01015 (BGL_1c27770), as in step 1 of reaction sequence 4.
6) D-Glyceraldehyde 3-phosphate <=> 3-Phospho-D-glyceroyl phosphate. Reaction R01061 (gap), as in step 2 of reaction sequence 4.
7) 3-Phospho-D-glyceroyl phosphate <=> 3-Phospho-D-glycerate. Reaction R01512 (pgk), as in step 3 of reaction sequence 4.
8) 3-Phospho-D-glycerate <=> 2-Phospho-D-glycerate. Reaction R01518 (BGL_1c33550, gpmB), as in step 4 of reaction sequence 4.
9) 2-Phospho-D-glycerate <=> Phosphoenolpyruvate. Reaction R00658 (BGL_1c26070), as in step 5 of reaction sequence 4.
10) Phosphoenolpyruvate => Pyruvate. Reaction R00200 (pykA), as in step 6 of reaction sequence 4.

[Reaction sequence 11 (genes listed for only part of it)]
1) Acetyl-CoA <=> Pyruvate. Reaction R01196. No gene is listed for this step.
2) Pyruvate => Phosphoenolpyruvate. ATP + Pyruvate + H2O <=> AMP + Phosphoenolpyruvate + Orthophosphate (R00199, EC 2.7.9.2). Catalysed by pyruvate, water dikinase: ppsA (BGL_1c24440).
3) Phosphoenolpyruvate => Oxaloacetate. Orthophosphate + Oxaloacetate <=> H2O + Phosphoenolpyruvate + CO2 (R00345, EC 4.1.1.31). Catalysed by phosphoenolpyruvate carboxylase: BGL_1c29450.
4) Oxaloacetate <=> (S)-Malate. Reaction R00342 (mdh), as in step 10 of reaction sequence 2.
5) (S)-Malate <=> Fumarate. Reaction R01082 (fumA, BGL_2c11260, BGL_2c11270, fumC), as in step 9 of reaction sequence 2.
6) Fumarate <=> Succinate. Reaction R02164 (sdhA, sdhB, sdhC, sdhD), as in step 8 of reaction sequence 2.
7) Succinate <=> Succinyl-CoA. Reaction R00405 (sucD, succ), as in step 7 of reaction sequence 2.
8) Succinyl-CoA => Succinate semialdehyde. Reaction R09280. No gene is listed for this step.
9) Succinate semialdehyde <=> 4-Hydroxybutanoic acid. Reaction R09281. No gene is listed for this step.
10) 4-Hydroxybutanoic acid => 4-Hydroxybutyryl-CoA. Reaction R09279. No gene is listed for this step.
11) 4-Hydroxybutyryl-CoA <=> Crotonoyl-CoA. Reaction R10782. No gene is listed for this step.
12) Crotonoyl-CoA <=> (S)-3-Hydroxybutanoyl-CoA. Reaction R03026. No gene is listed for this step.
13) (S)-3-Hydroxybutanoyl-CoA <=> Acetoacetyl-CoA. (S)-3-Hydroxybutanoyl-CoA + NAD+ <=> Acetoacetyl-CoA + NADH + H+ (R01975, EC 1.1.1.35). Catalysed by 3-hydroxyacyl-CoA dehydrogenase: hbd2 (BGL_1c23240), hbd4 (BGL_1c32340), hbd5 (BGL_1c33750).
14) Acetoacetyl-CoA <=> Acetyl-CoA. 2 Acetyl-CoA <=> CoA + Acetoacetyl-CoA (R00238, EC 2.3.1.9). Catalysed by acetyl-CoA C-acetyltransferase: BGL_1c21770, BGL_1c22180, BGL_1c34200, BGL_2c15200.

[Reaction sequence 12 (genes listed for only part of it)]
1) Acetyl-CoA <=> Acetoacetyl-CoA. Reaction R00238 (BGL_1c21770, BGL_1c22180, BGL_1c34200, BGL_2c15200), as in step 14 of reaction sequence 11.
2) Acetoacetyl-CoA <=> (R)-3-Hydroxybutanoyl-CoA. (R)-3-Hydroxybutanoyl-CoA + NADP+ <=> Acetoacetyl-CoA + NADPH + H+ (R01977, EC 1.1.1.36). Catalysed by acetoacetyl-CoA reductase: phbB (BGL_1c22170).
3) (R)-3-Hydroxybutanoyl-CoA <=> Crotonoyl-CoA. (R)-3-Hydroxybutanoyl-CoA <=> Crotonoyl-CoA + H2O (R03027, EC 4.2.1.55). Catalysed by 3-hydroxybutyryl-CoA dehydratase: BGL_1c19610, BGL_2c01630.
4) Crotonoyl-CoA => (2S)-Ethylmalonyl-CoA. (2S)-Ethylmalonyl-CoA + NADP+ <=> Crotonoyl-CoA + CO2 + NADPH + H+ (R09291, EC 1.3.1.85). Catalysed by crotonyl-CoA carboxylase/reductase: BGL_1c19630.
5) (2S)-Ethylmalonyl-CoA => (2R)-Ethylmalonyl-CoA. Reaction R09979. No gene is listed for this step.
6) (2R)-Ethylmalonyl-CoA => (2S)-Methylsuccinyl-CoA. Reaction R09292. No gene is listed for this step.
7) (2S)-Methylsuccinyl-CoA => 2-Methylfumaryl-CoA. Reaction R09293. No gene is listed for this step.
8) 2-Methylfumaryl-CoA <=> L-erythro-3-Methylmalyl-CoA. Reaction R05076. No gene is listed for this step.
9) L-erythro-3-Methylmalyl-CoA <=> Propanoyl-CoA + Glyoxylate. Propanoyl-CoA + Glyoxylate <=> L-erythro-3-Methylmalyl-CoA (R00934, EC 4.1.3.24). Catalysed by malyl-CoA/(S)-citramalyl-CoA lyase: BGL_2c16890.
10) Glyoxylate <=> L-Malyl-CoA. Reaction R00473 (BGL_2c16890), as in step 5 of reaction sequence 5.
11) L-Malyl-CoA => (S)-Malate. Reaction R10612. No gene is listed for this step.
12) From the product of step 9: Propanoyl-CoA => (S)-Methylmalonyl-CoA. Reaction R01859. No gene is listed for this step.
13) (S)-Methylmalonyl-CoA => (R)-Methylmalonyl-CoA. Reaction R02765. No gene is listed for this step.
14) (R)-Methylmalonyl-CoA <=> Succinyl-CoA (R00833, EC 5.4.99.2). Catalysed by methylmalonyl-CoA mutase: BGL_2c03430.

[Reaction sequence 13 (genes listed for only part of it)]
1) Glycine => L-Serine. 5,10-Methylenetetrahydrofolate + Glycine + H2O <=> Tetrahydrofolate + L-Serine (R00945, EC 2.1.2.1). Catalysed by glycine hydroxymethyltransferase: glyA (BGL_1c06720), BGL_2c03770.
2) L-Serine => Hydroxypyruvate. L-Serine + Glyoxylate <=> Hydroxypyruvate + Glycine (R00588, EC 2.6.1.45). Catalysed by alanine-glyoxylate transaminase / serine-glyoxylate transaminase / serine-pyruvate transaminase: BGL_1c12820.
3) Hydroxypyruvate => D-Glycerate. Reaction R01388. No gene is listed for this step.
4) D-Glycerate => 2-Phospho-D-glycerate. Reaction R08572. No gene is listed for this step.
5) 2-Phospho-D-glycerate <=> Phosphoenolpyruvate. Reaction R00658 (BGL_1c26070), as in step 5 of reaction sequence 4.
6) Phosphoenolpyruvate => Oxaloacetate. Reaction R00345 (BGL_1c29450), as in step 3 of reaction sequence 11.
7) Oxaloacetate <=> (S)-Malate. Reaction R00342 (mdh), as in step 10 of reaction sequence 2.
8) (S)-Malate => L-Malyl-CoA. Reaction R01256. No gene is listed for this step.
9) L-Malyl-CoA <=> Glyoxylate. Reaction R00473 (BGL_2c16890), as in step 5 of reaction sequence 5.
10) Glyoxylate => Glycine. Reaction R00588 (BGL_1c12820), as in step 2 of reaction sequence 13.

[Reaction sequence 14 (genes listed for only part of it)]
1) D-Ribulose 1,5-bisphosphate => 2-Phosphoglycolate + 3-Phospho-D-glycerate. Reaction R03140. No gene is listed for this step.
2) 2-Phosphoglycolate => Glycolate. Reaction R01334. No gene is listed for this step.
3) Glycolate + Oxygen => Glyoxylate + Hydrogen peroxide. Reaction R00475. No gene is listed for this step.
4) Hydrogen peroxide => Oxygen. 2 Hydrogen peroxide <=> Oxygen + 2 H2O (R00009, EC 1.11.1.6). Catalysed by catalase: BGL_1c00060, katA1 (BGL_1c05950), katA2 (BGL_1c11290), BGL_1c14530, BGL_2c03030, BGL_2c26680, BGL_2c27680.
5) From the product of step 3: Glyoxylate + L-Glutamate => 2-Oxoglutarate + Glycine. Glycine + 2-Oxoglutarate <=> Glyoxylate + L-Glutamate (R00372, EC 2.6.1.44). Catalysed by alanine-glyoxylate transaminase / serine-glyoxylate transaminase / serine-pyruvate transaminase: BGL_1c12820.
- Alternative to step 5: Glyoxylate => Glycine. L-Alanine + Glyoxylate <=> Pyruvate + Glycine (R00369, EC 2.6.1.44). Catalysed by alanine-glyoxylate transaminase / serine-glyoxylate transaminase / serine-pyruvate transaminase: BGL_1c12820.
6) Glycine => L-Serine. Reaction R00945 (glyA, BGL_2c03770), as in step 1 of reaction sequence 13.
7) L-Serine + Glyoxylate => Hydroxypyruvate + Glycine. Reaction R00588 (BGL_1c12820), as in step 2 of reaction sequence 13.
8) Hydroxypyruvate => D-Glycerate. Reaction R01388 or R01392. No gene is listed for this step.
9) D-Glycerate => 3-Phospho-D-glycerate. Reaction R01514. No gene is listed for this step.
10) From the product of step 7: Glycine => Ammonia. Reaction R01221 (gcvP, odhL, lpdA, gcvT1, gcvH), as in step 4 of reaction sequence 7.

[Further reactions]
- Acetyl-CoA => Malonyl-CoA. ATP + Acetyl-CoA + HCO3- <=> ADP + Orthophosphate + Malonyl-CoA (R00742, EC 6.4.1.2). Catalysed by acetyl-CoA carboxylase, biotin carboxylase subunit: accC (BGL_1c04910); acetyl-CoA carboxylase carboxyl transferase subunit alpha: accA (BGL_1c25370); acetyl-CoA carboxylase carboxyl transferase subunit beta: accD (BGL_2c17990); acetyl-CoA carboxylase biotin carboxyl carrier protein: accB (BGL_1c04920).
- 3-Methylfumaryl-CoA => (3S)-Citramalyl-CoA. 3-Methylfumaryl-CoA + H2O <=> (3S)-Citramalyl-CoA (R09282, EC 4.2.1.153). Catalysed by 3-methylfumaryl-CoA hydratase: BGL_1c14840.
- (3S)-Citramalyl-CoA <=> Acetyl-CoA + Pyruvate (R00237, EC 4.1.3.25). Catalysed by malyl-CoA/(S)-citramalyl-CoA lyase: BGL_2c16890.
- (S)-Malate <=> Pyruvate. (S)-Malate + NAD+ <=> Pyruvate + CO2 + NADH + H+ (R00214, EC 1.1.1.38). Catalysed by malate dehydrogenase (oxaloacetate-decarboxylating): BGL_2c15810.
- Acetate => Acetyl-CoA. ATP + Acetate + CoA <=> AMP + Diphosphate + Acetyl-CoA (R00235, EC 6.2.1.1). Catalysed by acetyl-CoA synthetase: BGL_1c13110, BGL_1c27120, BGL_2c08010.
- 10-Formyltetrahydrofolate => 5,10-Methenyltetrahydrofolate. 5,10-Methenyltetrahydrofolate + H2O <=> 10-Formyltetrahydrofolate + H+ (R01655, EC 3.5.4.9). Catalysed by methylenetetrahydrofolate dehydrogenase (NADP+) / methenyltetrahydrofolate cyclohydrolase: BGL_1c26390.
- 5,10-Methenyltetrahydrofolate => 5,10-Methylenetetrahydrofolate. 5,10-Methylenetetrahydrofolate + NADP+ <=> 5,10-Methenyltetrahydrofolate + NADPH (R01220, EC 1.5.1.5). Catalysed by methylenetetrahydrofolate dehydrogenase (NADP+) / methenyltetrahydrofolate cyclohydrolase: BGL_1c26390.
- 5,10-Methylenetetrahydrofolate => 5-Methyltetrahydrofolate. 5-Methyltetrahydrofolate + NAD+ <=> 5,10-Methylenetetrahydrofolate + NADH + H+ (R07168, EC 1.5.1.54). Catalysed by methylenetetrahydrofolate reductase (NADH): BGL_1c01770.
- Propanoyl-CoA => Propenoyl-CoA. Propanoyl-CoA + Oxygen <=> Propenoyl-CoA + Hydrogen peroxide (R12356, EC 1.3.3.6). Catalysed by acyl-CoA oxidase: BGL_1c19650.
- 3-Oxopropanoate => Acetyl-CoA. 3-Oxopropanoate + CoA + NAD+ <=> Acetyl-CoA + CO2 + NADH + H+ (R00705, EC 1.2.1.18, 1.2.1.27). Catalysed by malonate-semialdehyde dehydrogenase (acetylating) / methylmalonate-semialdehyde dehydrogenase: BGL_1c11500, mmsA1 (BGL_2c08020), mmsA2 (BGL_2c20490).
- 3-Oxopropanoate => Acetyl-CoA. 3-Oxopropanoate + CoA + NADP+ <=> Acetyl-CoA + CO2 + NADPH + H+ (R00706, EC 1.2.1.18). Catalysed by malonate-semialdehyde dehydrogenase (acetylating) / methylmalonate-semialdehyde dehydrogenase: BGL_1c11500, mmsA1, mmsA2.
- 2-Dehydro-3-deoxy-D-gluconate => 2-Dehydro-3-deoxy-6-phospho-D-gluconate. ATP + 2-Dehydro-3-deoxy-D-gluconate <=> ADP + 2-Dehydro-3-deoxy-6-phospho-D-gluconate (R01541, EC 2.7.1.45). Catalysed by 2-dehydro-3-deoxygluconokinase: kdgK (BGL_1c21470), BGL_1c21780.
- (S)-Malate <=> Pyruvate + CO2. (S)-Malate + NADP+ <=> Pyruvate + CO2 + NADPH + H+ (R00216, EC 1.1.1.40). Catalysed by malate dehydrogenase (oxaloacetate-decarboxylating)(NADP+): maeB1 (BGL_1c02150), maeB2 (BGL_1c05140), maeB (BGL_2c09410).
- L-Serine => O-Acetyl-L-serine. L-Serine + Acetyl-CoA <=> O-Acetyl-L-serine + CoA (R00586, EC 2.3.1.30). Catalysed by serine O-acetyltransferase: cysE (BGL_1c25440), BGL_2c00740.
- D-Ribose 5-phosphate <=> 5-Phospho-alpha-D-ribose 1-diphosphate. ATP + D-Ribose 5-phosphate <=> AMP + 5-Phospho-alpha-D-ribose 1-diphosphate (R01049, EC 2.7.6.1). Catalysed by ribose-phosphate pyrophosphokinase: prs (BGL_1c33020).
- 2-Oxoglutarate <=> L-Glutamate. L-Glutamate + NADP+ + H2O <=> 2-Oxoglutarate + Ammonia + NADPH + H+ (R00248, EC 1.4.1.3). Catalysed by glutamate dehydrogenase (NAD(P)+): gdhA (BGL_1c05450).
- Pyruvate => Acetyl-CoA. Pyruvate + CoA + NAD+ <=> Acetyl-CoA + CO2 + NADH + H+ (R00209, EC 1.2.1.104). Catalysed by pyruvate dehydrogenase E1 component: pdhA1 (BGL_1c10940), pdhA3 (BGL_1c26360), aceE (BGL_2c08130); dihydrolipoyl dehydrogenase: odhL, lpdA; pyruvate dehydrogenase E2 component (dihydrolipoyllysine-residue acetyltransferase): acoC (BGL_1c22640), pdhB (BGL_1c26350).
- Crotonoyl-CoA => Butanoyl-CoA. Butanoyl-CoA + NAD+ <=> Crotonoyl-CoA + NADH + H+ (R01171, EC 1.3.1.44). Catalysed by enoyl-[acyl-carrier protein] reductase / trans-2-enoyl-CoA reductase (NAD+): BGL_2c26670.
- Butanoyl-CoA => Crotonoyl-CoA. Butanoyl-CoA + FAD <=> FADH2 + Crotonoyl-CoA (R01175, EC 1.3.3.6). Catalysed by acyl-CoA oxidase: BGL_1c19650.
- (S)-3-Hydroxybutanoyl-CoA <=> Acetoacetyl-CoA. (S)-3-Hydroxybutanoyl-CoA + NADP+ <=> Acetoacetyl-CoA + NADPH + H+ (R01976, EC 1.1.1.157). Catalysed by 3-hydroxybutyryl-CoA dehydrogenase: hbd2 (BGL_2c19370).
- 2-Oxoglutarate => Succinyl-CoA. 2-Oxoglutarate + CoA + NAD+ <=> Succinyl-CoA + CO2 + NADH + H+ (R08549, EC 1.2.1.105). Catalysed by 2-oxoglutarate dehydrogenase E1 component: sucA, BGL_2c27770; dihydrolipoyl dehydrogenase: odhL, lpdA; 2-oxoglutarate dehydrogenase E2 component (dihydrolipoamide succinyltransferase): sucB.
- alpha-D-Glucose 6-phosphate <=> beta-D-Fructose 6-phosphate (R02740, EC 5.3.1.9). Catalysed by glucose-6-phosphate isomerase: BGL_1c23360.
- L-Serine => Ammonia + Pyruvate. L-Serine <=> Pyruvate + Ammonia (R00220, EC 4.3.1.17, 4.3.1.19). Catalysed by L-serine dehydratase: BGL_1c00950, sdaA (BGL_2c06390); threonine dehydratase: psdht (BGL_1c23880), ilvA (BGL_1c32520), BGL_2c08550, ilvA (BGL_2c08910).
- Formate => CO2. Formate + NAD+ <=> H+ + CO2 + NADH (R00519, EC 1.17.1.9). Catalysed by formate dehydrogenase major subunit: fdhA (BGL_1c08920), fdhA2 (BGL_2c17800); formate dehydrogenase iron-sulfur subunit: fdsB (BGL_1c08930), fdhB (BGL_2c17790); formate dehydrogenase subunit delta: fdsD (BGL_1c08910); formate dehydrogenase subunit gamma: fdsG (BGL_1c08940), fdhG (BGL_2c17780).
- D-Gluconic acid => 6-Phospho-D-gluconate. ATP + D-Gluconic acid <=> ADP + 6-Phospho-D-gluconate (R01737, EC 2.7.1.12). Catalysed by gluconokinase: gntK (BGL_1c05420).
- Formaldehyde => Formate. S-Formylglutathione + H2O <=> Formate + Glutathione (R00527, EC 3.1.2.12). Catalysed by S-formylglutathione hydrolase: BGL_1c31010.
- Formaldehyde => Formate. Formaldehyde + NAD+ + H2O <=> Formate + NADH + H+ (R00604, EC 1.2.1.46). Catalysed by glutathione-independent formaldehyde dehydrogenase: BGL_1c20800, fdhA1 (BGL_2c07610).
- Formaldehyde => Formate. S-(Hydroxymethyl)glutathione + NAD+ <=> S-Formylglutathione + NADH + H+ (R06983, EC 1.1.1.284). Catalysed by S-(hydroxymethyl)glutathione dehydrogenase / alcohol dehydrogenase: BGL_1c31020, BGL_2c12510.
- Formamide => Formate + Ammonia. Formamide + H2O <=> Formate + Ammonia (R00524, EC 3.5.1.49). Catalysed by formamidase: fmdA (BGL_1c25530).
- D-Glucono-1,5-lactone => D-Gluconic acid. D-Glucono-1,5-lactone + H2O <=> D-Gluconic acid (R01519, EC 3.1.1.17). Catalysed by gluconolactonase: BGL_2c15030, BGL_2c18440.

This pathway is Carbon metabolism - Burkholderia plantarii PG1.
KEGG pathway bgp01200
Class: Pathway map

[Modules complete in this genome]
- Serine biosynthesis, glycerate-3P => serine (M00020)
- Citrate cycle, first carbon oxidation, oxaloacetate => 2-oxoglutarate (M00010)
- Citrate cycle, second carbon oxidation, 2-oxoglutarate => oxaloacetate (M00011)
- Glyoxylate cycle (M00012)
- Glycolysis, core module involving three-carbon compounds (M00002)
- Pentose phosphate pathway (Pentose phosphate cycle) (M00004)
- PRPP biosynthesis, ribose-5P => PRPP (M00005)
- Pentose phosphate pathway, oxidative phase, glucose-6P => ribulose-5P (M00006)
- Pentose phosphate pathway, non-oxidative phase, fructose-6P => ribose-5P (M00007)
- Entner-Doudoroff pathway, glucose-6P => glyceraldehyde-3P + pyruvate (M00008)
- Citrate cycle (TCA cycle, Krebs cycle) (M00009)
- Glycine cleavage system (M00621)
- CAM (Crassulacean acid metabolism), dark (M00168)
- Pyruvate oxidation, pyruvate => acetyl-CoA (M00307)
- Methylcitrate cycle (M00982)
